One subsystem of SRR9206254.asm1 (Gibbons-Lab/2021_microbiome_course_data), a genome-scale metabolic model of an organism or community that the file does not name: 10 reactions and 11 genes.
The model file names no subsystems; reactions are grouped by the subsystem or pathway that their identifiers have in BiGG, VMH, KEGG or MetaCyc, so a group may be only a fragment of its pathway.

1. ABG4t2
   4-aminobenzoate-glutamate [extracellular space] + H+ [extracellular space] → 4-aminobenzoate-glutamate [cytosol] + H+ [cytosol]
   Genes: k141_521_39 or k141_825_9

2. CAt6
   Calcium [cytosol] + Sodium [extracellular space] ⇌ Calcium [extracellular space] + Sodium [cytosol]
   Genes: k141_748_11

3. CELBt2
   Cellobiose [extracellular space] + H+ [extracellular space] → Cellobiose [cytosol] + H+ [cytosol]
   Genes: k141_242_2

4. GALt2_3
   Beta D-Galactose [extracellular space] + H+ [extracellular space] → Beta D-Galactose [cytosol] + H+ [cytosol]
   Genes: k141_242_2

5. GLCAt2
   Alpha D-glucose [extracellular space] + H+ [extracellular space] → Alpha D-glucose [cytosol] + H+ [cytosol]
   Genes: k141_242_2

6. NAt6
   H+ [extracellular space] + Sodium [extracellular space] → H+ [cytosol] + Sodium [cytosol]
   Genes: k141_533_50 or k141_880_77 or k141_93_82

7. D sorbitol transport in via proton symport
   H+ [extracellular space] + D-Sorbitol [extracellular space] → H+ [cytosol] + D-Sorbitol [cytosol]
   Genes: k141_242_2 or k141_905_87

8. XANt3
   Uracil [extracellular space] + Xanthine [extracellular space] → Uracil [cytosol] + Xanthine [cytosol]
   Genes: k141_415_10

9. Major Facilitator(MFS) TCDB:2.A.18.6.3
   L-Aspartate [extracellular space] + Sodium [extracellular space] → L-Aspartate [cytosol] + Sodium [cytosol]
   Genes: k141_937_1

10. Major Facilitator(MFS) TCDB:2.A.1.14.6
   Sodium [extracellular space] + Phosphate [extracellular space] → Sodium [cytosol] + Phosphate [cytosol]
   Genes: k141_645_29

Subsystem: Secondary transporters